178339.10 (emmamglass/ProbioticsAndWomensHealth): Lysine biosynthesis
Organism: Pauljensenia hongkongensis
10 reactions and 14 genes.
The model file names no subsystems; reactions are grouped by the subsystem or pathway that their identifiers have in BiGG, VMH, KEGG or MetaCyc, so a group may be only a fragment of its pathway.
Gene identifiers with a prefix, such as soo:FBF35_10395, appear to be sequence matches in KEGG and can belong to other species.

reaction | equation | compartment | EC | gene rule | PMID
2-Aminoadipic Aminotransferase | L-2-Aminoadipate + 2-Oxoglutarate <-> 2-Oxoadipate + L-Glutamate | cytosol | 2.6.1.39 | soo:FBF35_10395 or clb:Clo1100_2190 | -
N-Succinyl-L-2,6-Diaminoheptanedioate:2-Oxoglutarate Amino-Transferase | 2-Oxoglutarate + N-Succinyl-L-2,6-diaminopimelate <-> L-Glutamate + N-Succinyl-L-2-amino-6-oxopimelate | cytosol | 2.6.1.17 | - | -
Succinyl-Coa:2,3,4,5-Tetrahydropyridine-2,6-Dicarboxylate N-Succinyltransferase | H2O + Succinyl-CoA + tetrahydrodipicolinate <-> N-Succinyl-L-2-amino-6-oxopimelate + CoA | cytosol | 2.3.1.117 | soo:FBF35_07905 | -
(S)-2,3,4,5-tetrahydropyridine-2,6-dicarboxylate:NAD(P)+ oxidoreductase | tetrahydrodipicolinate + NAD <-> Dihydrodipicolinate + NADH + H+ | cytosol | 1.3.1.26 | soo:FBF35_06770 | -
(S)-2,3,4,5-tetrahydropyridine-2,6-dicarboxylate:NAD(P)+ oxidoreductase | NADP + tetrahydrodipicolinate <-> NADPH + H+ + Dihydrodipicolinate | cytosol | 1.3.1.26 | soo:FBF35_06770 | -
N-Succinyl-LL-2,6-diaminoheptanedioate amidohydrolase | N-Succinyl-L-2,6-diaminopimelate + H2O <-> Succinate + LL-2,6-Diaminopimelate | cytosol | 3.5.1.18 | sale:EPH95_11690 | -
DAPE | LL-2,6-Diaminopimelate <-> meso-2,6-Diaminopimelate | cytosol | 5.1.1.7 | soo:FBF35_06665 | -
DAP-decarboxylase | H+ + meso-2,6-Diaminopimelate -> L-Lysine + CO2 | cytosol | 4.1.1.20 | caer:CSV91_01285 or soo:FBF35_03375 | -
Udp-N-Acetylmuramoyl-L-Alanyl-D-Glutamate:(L)-Meso-2,6-Diaminoheptanedioate Gamma-Ligase (Adp-Forming) | ATP + meso-2,6-Diaminopimelate + UDP-N-acetylmuramoyl-L-alanyl-D-glutamate -> UDP-N-acetylmuramoyl-L-alanyl-D-gamma-glutamyl-meso-2-6-diaminopimelate + ADP + Phosphate + H+ | cytosol | 6.3.2.13 | smur:BWP33_05770 or amy:ADJ76_03095 or mtua:CSH63_02295 | -
UDP-N-acetylmuramoyl-L-alanyl-D-glutamyl-meso-2,6-diaminopimeloyl-D-alanyl-D-alanine synthetase | Ala-Ala + UDP-N-acetylmuramoyl-L-alanyl-D-gamma-glutamyl-meso-2-6-diaminopimelate + ATP <-> UDP-N-acetylmuramoyl-L-alanyl-D-glutamyl-6-carboxy-L-lysyl-D-alanyl- D-alanine + ADP + Phosphate + H+ | cytosol | 6.3.2.10, 6.3.2.15 | soo:FBF35_06560 or slac:SKTS_14590 or hmo:HM1_1592 | -

Genes: soo:FBF35_06560, slac:SKTS_14590, hmo:HM1_1592, soo:FBF35_06665, soo:FBF35_10395, clb:Clo1100_2190, caer:CSV91_01285, soo:FBF35_03375, soo:FBF35_06770, smur:BWP33_05770, amy:ADJ76_03095, mtua:CSH63_02295, sale:EPH95_11690, soo:FBF35_07905